Fatty acid metabolism - Denitrovibrio acetiphilus
KEGG pathway dap01212
Organism: Denitrovibrio acetiphilus (Prokaryotes > Bacteria > Deferribacterota > Denitrovibrio)
Genes are placed on KEGG's reference pathway by orthology. The organism may not use every step.
Class: Pathway map

## Fatty acid biosynthesis, elongation (module M00083, complete in this genome)
Step 1: Acetyl-[acyl-carrier protein] + Malonyl-[acyl-carrier protein] => Acetoacetyl-[acp]. Acetyl-[acyl-carrier protein] + Malonyl-[acyl-carrier protein] <=> Acetoacetyl-[acp] + CO2 + Acyl-carrier protein (R04355, EC 2.3.1.179). Catalysed by 3-oxoacyl-[acyl-carrier-protein] synthase II: Dacet_3013.
Step 2: Acetoacetyl-[acp] => (3R)-3-Hydroxybutanoyl-[acyl-carrier protein]. (3R)-3-Hydroxybutanoyl-[acyl-carrier protein] + NADP+ <=> Acetoacetyl-[acp] + NADPH + H+ (R04533, EC 1.1.1.100). Catalysed by 3-oxoacyl-[acyl-carrier protein] reductase: Dacet_0041, Dacet_3011.
Step 3: (3R)-3-Hydroxybutanoyl-[acyl-carrier protein] => But-2-enoyl-[acyl-carrier protein]. (3R)-3-Hydroxybutanoyl-[acyl-carrier protein] <=> But-2-enoyl-[acyl-carrier protein] + H2O (R04428, EC 4.2.1.59). Catalysed by 3-hydroxyacyl-[acyl-carrier-protein] dehydratase: Dacet_2293.
Step 4: But-2-enoyl-[acyl-carrier protein] => Butyryl-[acp]. Butyryl-[acp] + NAD+ <=> But-2-enoyl-[acyl-carrier protein] + NADH + H+ (R04429, EC 1.3.1.9). Catalysed by enoyl-[acyl-carrier protein] reductase I: Dacet_2904. Alternatively: Butyryl-[acp] + NADP+ <=> But-2-enoyl-[acyl-carrier protein] + NADPH + H+ (R04430, EC 1.3.1.10). Catalysed by enoyl-[acyl-carrier protein] reductase I: Dacet_2904.
Step 5: Butyryl-[acp] + Malonyl-[acyl-carrier protein] => 3-Oxohexanoyl-[acp]. Butyryl-[acp] + Malonyl-[acyl-carrier protein] <=> 3-Oxohexanoyl-[acp] + CO2 + Acyl-carrier protein (R04952, EC 2.3.1.179). Catalysed by 3-oxoacyl-[acyl-carrier-protein] synthase II: Dacet_3013.
Step 6: 3-Oxohexanoyl-[acp] => (3R)-3-Hydroxyhexanoyl-[acyl-carrier protein]. (3R)-3-Hydroxyhexanoyl-[acyl-carrier protein] + NADP+ <=> 3-Oxohexanoyl-[acp] + NADPH + H+ (R04953, EC 1.1.1.100). Catalysed by 3-oxoacyl-[acyl-carrier protein] reductase: Dacet_0041, Dacet_3011.
Step 7: (3R)-3-Hydroxyhexanoyl-[acyl-carrier protein] => trans-Hex-2-enoyl-[acp]. (3R)-3-Hydroxyhexanoyl-[acyl-carrier protein] <=> trans-Hex-2-enoyl-[acp] + H2O (R04954, EC 4.2.1.59). Catalysed by 3-hydroxyacyl-[acyl-carrier-protein] dehydratase: Dacet_2293.
Step 8: trans-Hex-2-enoyl-[acp] => Hexanoyl-[acp]. Hexanoyl-[acp] + NAD+ <=> trans-Hex-2-enoyl-[acp] + NADH + H+ (R04955, EC 1.3.1.9). Catalysed by enoyl-[acyl-carrier protein] reductase I: Dacet_2904. Alternatively: Hexanoyl-[acp] + NADP+ <=> trans-Hex-2-enoyl-[acp] + NADPH + H+ (R04956, EC 1.3.1.10). Catalysed by enoyl-[acyl-carrier protein] reductase I: Dacet_2904.
Step 9: Hexanoyl-[acp] + Malonyl-[acyl-carrier protein] => 3-Oxooctanoyl-[acp]. Hexanoyl-[acp] + Malonyl-[acyl-carrier protein] <=> 3-Oxooctanoyl-[acp] + CO2 + Acyl-carrier protein (R04957, EC 2.3.1.179). Catalysed by 3-oxoacyl-[acyl-carrier-protein] synthase II: Dacet_3013.
Step 10: 3-Oxooctanoyl-[acp] => (3R)-3-Hydroxyoctanoyl-[acyl-carrier protein]. (3R)-3-Hydroxyoctanoyl-[acyl-carrier protein] + NADP+ <=> 3-Oxooctanoyl-[acp] + NADPH + H+ (R04536, EC 1.1.1.100). Catalysed by 3-oxoacyl-[acyl-carrier protein] reductase: Dacet_0041, Dacet_3011.
Step 11: (3R)-3-Hydroxyoctanoyl-[acyl-carrier protein] => trans-Oct-2-enoyl-[acp]. (3R)-3-Hydroxyoctanoyl-[acyl-carrier protein] <=> trans-Oct-2-enoyl-[acp] + H2O (R04537, EC 4.2.1.59). Catalysed by 3-hydroxyacyl-[acyl-carrier-protein] dehydratase: Dacet_2293.
Step 12: trans-Oct-2-enoyl-[acp] => Octanoyl-[acp]. Octanoyl-[acp] + NAD+ <=> trans-Oct-2-enoyl-[acp] + NADH + H+ (R04958, EC 1.3.1.9). Catalysed by enoyl-[acyl-carrier protein] reductase I: Dacet_2904. Alternatively: Octanoyl-[acp] + NADP+ <=> trans-Oct-2-enoyl-[acp] + NADPH + H+ (R04959, EC 1.3.1.10). Catalysed by enoyl-[acyl-carrier protein] reductase I: Dacet_2904.
Step 13: Octanoyl-[acp] + Malonyl-[acyl-carrier protein] => 3-Oxodecanoyl-[acp]. Octanoyl-[acp] + Malonyl-[acyl-carrier protein] <=> 3-Oxodecanoyl-[acp] + CO2 + Acyl-carrier protein (R04960, EC 2.3.1.179). Catalysed by 3-oxoacyl-[acyl-carrier-protein] synthase II: Dacet_3013.
Step 14: 3-Oxodecanoyl-[acp] => (3R)-3-Hydroxydecanoyl-[acyl-carrier protein]. (3R)-3-Hydroxydecanoyl-[acyl-carrier protein] + NADP+ <=> 3-Oxodecanoyl-[acp] + NADPH (R04534, EC 1.1.1.100). Catalysed by 3-oxoacyl-[acyl-carrier protein] reductase: Dacet_0041, Dacet_3011.
Step 15: (3R)-3-Hydroxydecanoyl-[acyl-carrier protein] => trans-Dec-2-enoyl-[acp]. (3R)-3-Hydroxydecanoyl-[acyl-carrier protein] <=> trans-Dec-2-enoyl-[acp] + H2O (R04535, EC 4.2.1.59). Catalysed by 3-hydroxyacyl-[acyl-carrier-protein] dehydratase: Dacet_2293.
Step 16: trans-Dec-2-enoyl-[acp] => Decanoyl-[acp]. Decanoyl-[acp] + NAD+ <=> trans-Dec-2-enoyl-[acp] + NADH + H+ (R04961, EC 1.3.1.9). Catalysed by enoyl-[acyl-carrier protein] reductase I: Dacet_2904. Alternatively: Decanoyl-[acp] + NADP+ <=> trans-Dec-2-enoyl-[acp] + NADPH + H+ (R04962, EC 1.3.1.10). Catalysed by enoyl-[acyl-carrier protein] reductase I: Dacet_2904.
Step 17: Decanoyl-[acp] + Malonyl-[acyl-carrier protein] => 3-Oxododecanoyl-[acp]. Decanoyl-[acp] + Malonyl-[acyl-carrier protein] <=> 3-Oxododecanoyl-[acp] + CO2 + Acyl-carrier protein (R04963, EC 2.3.1.179). Catalysed by 3-oxoacyl-[acyl-carrier-protein] synthase II: Dacet_3013.
Step 18: 3-Oxododecanoyl-[acp] => (3R)-3-Hydroxydodecanoyl-[acyl-carrier protein]. (3R)-3-Hydroxydodecanoyl-[acyl-carrier protein] + NADP+ <=> 3-Oxododecanoyl-[acp] + NADPH + H+ (R04964, EC 1.1.1.100). Catalysed by 3-oxoacyl-[acyl-carrier protein] reductase: Dacet_0041, Dacet_3011.
Step 19: (3R)-3-Hydroxydodecanoyl-[acyl-carrier protein] => trans-Dodec-2-enoyl-[acp]. (3R)-3-Hydroxydodecanoyl-[acyl-carrier protein] <=> trans-Dodec-2-enoyl-[acp] + H2O (R04965, EC 4.2.1.59). Catalysed by 3-hydroxyacyl-[acyl-carrier-protein] dehydratase: Dacet_2293.
Step 20: trans-Dodec-2-enoyl-[acp] => Dodecanoyl-[acyl-carrier protein]. Dodecanoyl-[acyl-carrier protein] + NAD+ <=> trans-Dodec-2-enoyl-[acp] + NADH + H+ (R04724, EC 1.3.1.9). Catalysed by enoyl-[acyl-carrier protein] reductase I: Dacet_2904. Alternatively: Dodecanoyl-[acyl-carrier protein] + NADP+ <=> trans-Dodec-2-enoyl-[acp] + NADPH + H+ (R04725, EC 1.3.1.10). Catalysed by enoyl-[acyl-carrier protein] reductase I: Dacet_2904.
Step 21: Dodecanoyl-[acyl-carrier protein] + Malonyl-[acyl-carrier protein] => 3-Oxotetradecanoyl-[acp]. Dodecanoyl-[acyl-carrier protein] + Malonyl-[acyl-carrier protein] <=> 3-Oxotetradecanoyl-[acp] + CO2 + Acyl-carrier protein (R04726, EC 2.3.1.179). Catalysed by 3-oxoacyl-[acyl-carrier-protein] synthase II: Dacet_3013.
Step 22: 3-Oxotetradecanoyl-[acp] => (3R)-3-Hydroxytetradecanoyl-[acyl-carrier protein]. (3R)-3-Hydroxytetradecanoyl-[acyl-carrier protein] + NADP+ <=> 3-Oxotetradecanoyl-[acp] + NADPH + H+ (R04566, EC 1.1.1.100). Catalysed by 3-oxoacyl-[acyl-carrier protein] reductase: Dacet_0041, Dacet_3011.
Step 23: (3R)-3-Hydroxytetradecanoyl-[acyl-carrier protein] => trans-Tetradec-2-enoyl-[acp]. (3R)-3-Hydroxytetradecanoyl-[acyl-carrier protein] <=> trans-Tetradec-2-enoyl-[acp] + H2O (R04568, EC 4.2.1.59). Catalysed by 3-hydroxyacyl-[acyl-carrier-protein] dehydratase: Dacet_2293.
Step 24: trans-Tetradec-2-enoyl-[acp] => Tetradecanoyl-[acp]. Tetradecanoyl-[acp] + NAD+ <=> trans-Tetradec-2-enoyl-[acp] + NADH + H+ (R04966, EC 1.3.1.9). Catalysed by enoyl-[acyl-carrier protein] reductase I: Dacet_2904. Alternatively: Tetradecanoyl-[acp] + NADP+ <=> trans-Tetradec-2-enoyl-[acp] + NADPH + H+ (R04967, EC 1.3.1.10). Catalysed by enoyl-[acyl-carrier protein] reductase I: Dacet_2904.
Step 25: Tetradecanoyl-[acp] + Malonyl-[acyl-carrier protein] => 3-Oxohexadecanoyl-[acp]. Tetradecanoyl-[acp] + Malonyl-[acyl-carrier protein] <=> 3-Oxohexadecanoyl-[acp] + CO2 + Acyl-carrier protein (R04968, EC 2.3.1.179). Catalysed by 3-oxoacyl-[acyl-carrier-protein] synthase II: Dacet_3013.
Step 26: 3-Oxohexadecanoyl-[acp] => (3R)-3-Hydroxypalmitoyl-[acyl-carrier protein]. (3R)-3-Hydroxypalmitoyl-[acyl-carrier protein] + NADP+ <=> 3-Oxohexadecanoyl-[acp] + NADPH + H+ (R04543, EC 1.1.1.100). Catalysed by 3-oxoacyl-[acyl-carrier protein] reductase: Dacet_0041, Dacet_3011.
Step 27: (3R)-3-Hydroxypalmitoyl-[acyl-carrier protein] => trans-Hexadec-2-enoyl-[acp]. (3R)-3-Hydroxypalmitoyl-[acyl-carrier protein] <=> trans-Hexadec-2-enoyl-[acp] + H2O (R04544, EC 4.2.1.59). Catalysed by 3-hydroxyacyl-[acyl-carrier-protein] dehydratase: Dacet_2293.
Step 28: trans-Hexadec-2-enoyl-[acp] => Hexadecanoyl-[acp]. Hexadecanoyl-[acp] + NAD+ <=> trans-Hexadec-2-enoyl-[acp] + NADH + H+ (R04969, EC 1.3.1.9). Catalysed by enoyl-[acyl-carrier protein] reductase I: Dacet_2904. Alternatively: Hexadecanoyl-[acp] + NADP+ <=> trans-Hexadec-2-enoyl-[acp] + NADPH + H+ (R04970, EC 1.3.1.10). Catalysed by enoyl-[acyl-carrier protein] reductase I: Dacet_2904.

## Fatty acid biosynthesis, initiation (module M00082, complete in this genome)
Step 1: Acetyl-CoA => Malonyl-CoA. ATP + Acetyl-CoA + HCO3- <=> ADP + Orthophosphate + Malonyl-CoA (R00742, EC 6.4.1.2). Catalysed by acetyl-CoA carboxylase, biotin carboxylase subunit: Dacet_0066, Dacet_1932; acetyl-CoA carboxylase carboxyl transferase subunit alpha: Dacet_1768; acetyl-CoA carboxylase carboxyl transferase subunit beta: Dacet_1859; acetyl-CoA carboxylase biotin carboxyl carrier protein: Dacet_0065.
Step 2: Malonyl-CoA => Malonyl-[acyl-carrier protein]. Malonyl-CoA + Acyl-carrier protein <=> CoA + Malonyl-[acyl-carrier protein] (R01626, EC 2.3.1.39). Catalysed by [acyl-carrier-protein] S-malonyltransferase: Dacet_3010.
Step 3: From the substrate of step 1: Acetyl-CoA => Acetyl-[acyl-carrier protein]. Reaction R01624. No gene is listed for this step.
Step 4: Acetyl-[acyl-carrier protein] + Malonyl-[acyl-carrier protein] => Acetoacetyl-[acp]. Reaction R04355 (Dacet_3013), as in step 1 of module M00083.
Alternative to steps 3-4: Acetyl-CoA + Malonyl-[acyl-carrier protein] => Acetoacetyl-[acp]. Acetyl-CoA + Malonyl-[acyl-carrier protein] <=> Acetoacetyl-[acp] + CoA + CO2 (R10707, EC 2.3.1.180). Catalysed by 3-oxoacyl-[acyl-carrier-protein] synthase III: Dacet_3009.

## Further reactions
3-Oxohexanoyl-CoA <=> Butanoyl-CoA + Acetyl-CoA. Acetyl-CoA + Butanoyl-CoA <=> CoA + 3-Oxohexanoyl-CoA (R01177, EC 2.3.1.9). Catalysed by acetyl-CoA C-acetyltransferase: Dacet_2513.
Acetoacetyl-CoA <=> Acetyl-CoA. 2 Acetyl-CoA <=> CoA + Acetoacetyl-CoA (R00238, EC 2.3.1.9). Catalysed by acetyl-CoA C-acetyltransferase: Dacet_2513.
Hexadecanoic acid => Palmitoyl-CoA. ATP + Hexadecanoic acid + CoA <=> AMP + Palmitoyl-CoA + Diphosphate (R01280, EC 6.2.1.3). Catalysed by long-chain-fatty-acid---CoA ligase: Dacet_1191, Dacet_2254.
Hexadecanoyl-[acp] => 3-Oxostearoyl-[acp]. Hexadecanoyl-[acp] + Malonyl-[acyl-carrier protein] <=> 3-Oxostearoyl-[acp] + Acyl-carrier protein + CO2 (R07762, EC 2.3.1.179). Catalysed by 3-oxoacyl-[acyl-carrier-protein] synthase II: Dacet_3013.
3-Oxostearoyl-[acp] => (3R)-3-Hydroxyoctadecanoyl-[acyl-carrier protein]. 3-Oxostearoyl-[acp] + NADPH + H+ <=> (3R)-3-Hydroxyoctadecanoyl-[acyl-carrier protein] + NADP+ (R07763, EC 1.1.1.100). Catalysed by 3-oxoacyl-[acyl-carrier protein] reductase: Dacet_0041, Dacet_3011.
(3R)-3-Hydroxyoctadecanoyl-[acyl-carrier protein] => (2E)-Octadecenoyl-[acp]. (3R)-3-Hydroxyoctadecanoyl-[acyl-carrier protein] <=> (2E)-Octadecenoyl-[acp] + H2O (R07764, EC 2.3.1.-, 4.2.1.-). Catalysed by 3-hydroxyacyl-[acyl-carrier-protein] dehydratase: Dacet_2293.
(2E)-Octadecenoyl-[acp] => Octadecanoyl-[acyl-carrier protein]. (2E)-Octadecenoyl-[acp] + NADH + H+ <=> Octadecanoyl-[acyl-carrier protein] + NAD+ (R07765, EC 1.3.1.9). Catalysed by enoyl-[acyl-carrier protein] reductase I: Dacet_2904.

## Modules complete in this genome
beta-Oxidation, acyl-CoA synthesis (M00086)
Fatty acid biosynthesis, initiation (M00082)
Fatty acid biosynthesis, elongation (M00083)
